EMBL GEMs Schlesneria paludicola DSM 18645: Transport, extracellular
Organism: Schlesneria paludicola DSM 18645
28 reactions and 16 genes.
The model file names no subsystems; reactions are grouped by the subsystem or pathway that their identifiers have in BiGG, VMH, KEGG or MetaCyc, so a group may be only a fragment of its pathway.

1. Acetaldehyde reversible transport
   Acetaldehyde [extracellular space] ⇌ Acetaldehyde [cytosol]
   Genes: none (spontaneous)

2. N-acetylneuraminate proton symport
   N-Acetylneuraminate [extracellular space] + H+ [extracellular space] → N-Acetylneuraminate [cytosol] + H+ [cytosol]
   Genes: WP_010583683.1

3. L arganine reversible transport via proton symport
   L-Arginine [extracellular space] + H+ [extracellular space] → L-Arginine [cytosol] + H+ [cytosol]
   Genes: WP_010582218.1

4. Benzoate transport (diffusion)
   Benzoate [extracellular space] ⇌ Benzoate [cytosol]
   Genes: none (spontaneous)

5. Lysine/Cadaverine antiporter
   1,5-Diaminopentane [cytosol] + H+ [extracellular space] + L-Lysine [extracellular space] → H+ [cytosol] + L-Lysine [cytosol] + 1,5-Diaminopentane [extracellular space]

6. CO2 transporter via diffusion
   CO2 [extracellular space] ⇌ CO2 [cytosol]
   Genes: none (spontaneous)

7. D lactate transport via proton symport
   H+ [extracellular space] + D-Lactate [extracellular space] ⇌ H+ [cytosol] + D-Lactate [cytosol]
   Genes: WP_029247846.1

8. Ethanolamine transport via diffusion  extracellular
   Ethanolamine [extracellular space] ⇌ Ethanolamine [cytosol]

9. Glyceraldehyde facilitated diffusion
   D-Glyceraldehyde [extracellular space] ⇌ D-Glyceraldehyde [cytosol]
   Genes: WP_010584960.1

10. Glycolate transport via proton symport, reversible
   Glycolate [extracellular space] + H+ [extracellular space] ⇌ Glycolate [cytosol] + H+ [cytosol]
   Genes: WP_029247846.1

11. Glycerol transport via channel
   Glycerol [cytosol] ⇌ Glycerol [extracellular space]
   Genes: WP_010584960.1

12. H2O transport via diffusion
   H2O [extracellular space] ⇌ H2O [cytosol]
   Genes: WP_010584960.1 (can also be spontaneous)

13. H2St
   Hydrogen sulfide [extracellular space] ⇌ Hydrogen sulfide [cytosol]
   Genes: none (spontaneous)

14. Potassium reversible transport  via proton symport
   H+ [extracellular space] + Potassium [extracellular space] → H+ [cytosol] + Potassium [cytosol]
   Genes: WP_029247389.1 or (WP_010585540.1 and WP_029247389.1)

15. L lactate reversible transport via proton symport
   H+ [extracellular space] + L-Lactate [extracellular space] ⇌ H+ [cytosol] + L-Lactate [cytosol]
   Genes: WP_010583683.1 or WP_029247846.1

16. Sodium proton antiporter  HNA is 11
   Sodium [cytosol] + H+ [extracellular space] → H+ [cytosol] + Sodium [extracellular space]
   Genes: WP_040592552.1

17. Ammonia reversible transport
   Ammonium [extracellular space] ⇌ Ammonium [cytosol]
   Genes: WP_010582709.1 (can also be spontaneous)

18. O2 transport  diffusion
   O2 [extracellular space] ⇌ O2 [cytosol]
   Genes: none (spontaneous)

19. Phosphate reversible transport via symport
   H+ [extracellular space] + Phosphate [extracellular space] ⇌ H+ [cytosol] + Phosphate [cytosol]
   Genes: WP_010581809.1 or WP_010584569.1

20. Pantothenate reversible transport via proton symport
   H+ [extracellular space] + (R)-Pantothenate [extracellular space] ⇌ H+ [cytosol] + (R)-Pantothenate [cytosol]
   Genes: WP_010584919.1

21. Pantothenate sodium symporter
   Sodium [extracellular space] + (R)-Pantothenate [extracellular space] ⇌ Sodium [cytosol] + (R)-Pantothenate [cytosol]
   Genes: WP_010585170.1

22. L proline reversible transport via proton symport
   H+ [extracellular space] + L-Proline [extracellular space] ⇌ H+ [cytosol] + L-Proline [cytosol]
   Genes: WP_010583553.1 or WP_010584826.1

23. Na+/Proline-L symporter
   Sodium [extracellular space] + L-Proline [extracellular space] → Sodium [cytosol] + L-Proline [cytosol]
   Genes: WP_010583553.1

24. Putrescine/ornithine antiporter
   Ornithine [cytosol] + Putrescine [extracellular space] ⇌ Putrescine [cytosol] + Ornithine [extracellular space]
   Genes: WP_029246581.1

25. Pyruvate transport in via proton symport
   H+ [extracellular space] + Pyruvate [extracellular space] ⇌ H+ [cytosol] + Pyruvate [cytosol]
   Genes: WP_010583683.1

26. Spermidine transport out via proton antiport
   Spermidine [cytosol] + H+ [extracellular space] → H+ [cytosol] + Spermidine [extracellular space]
   Genes: WP_010586267.1

27. Thiamine transport in via proton symport
   H+ [extracellular space] + Thiamin [extracellular space] → H+ [cytosol] + Thiamin [cytosol]

28. Urea transport via facilitate diffusion
   Urea [extracellular space] ⇌ Urea [cytosol]
   Genes: WP_010584960.1

Genes: WP_010583683.1, WP_010582218.1, WP_029247846.1, WP_010584960.1, WP_029247389.1, WP_010585540.1, WP_040592552.1, WP_010582709.1, WP_010581809.1, WP_010584569.1, WP_010584919.1, WP_010585170.1, WP_010583553.1, WP_010584826.1, WP_029246581.1, WP_010586267.1